Pathway: Lysine degradation - Francisella philomiragia GA01-2801
KEGG pathway fpj00310
Organism: Francisella philomiragia GA01-2801 (Prokaryotes > Bacteria > other Gammaproteobacteria > Francisella)
Genes are placed on KEGG's reference pathway by orthology. The organism may not use every step.
Class: Metabolism > Amino acid metabolism

Reactions
* 5-Oxopentanoate <=> Glutarate. 5-Oxopentanoate + NAD+ + H2O <=> Glutarate + NADH + H+ (R02401, EC 1.2.1.20). Catalysed by succinate-semialdehyde dehydrogenase / glutarate-semialdehyde dehydrogenase: LA02_578.
* L-2-Aminoadipate 6-semialdehyde <=> L-2-Aminoadipate (R13037). Catalysed by L-aminoadipate-semialdehyde dehydrogenase: LA02_1335.
* [Dihydrolipoyllysine-residue succinyltransferase] S-glutaryldihydrolipoyllysine => Glutaryl-CoA. Glutaryl-CoA + Enzyme N6-(dihydrolipoyl)lysine <=> CoA + [Dihydrolipoyllysine-residue succinyltransferase] S-glutaryldihydrolipoyllysine (R02571, EC 2.3.1.61). Catalysed by 2-oxoglutarate dehydrogenase E2 component (dihydrolipoamide succinyltransferase): sucB (LA02_277).
* Enzyme N6-(dihydrolipoyl)lysine => Enzyme N6-(lipoyl)lysine. Enzyme N6-(dihydrolipoyl)lysine + NAD+ <=> Enzyme N6-(lipoyl)lysine + NADH + H+ (R07618, EC 1.8.1.4). Catalysed by dihydrolipoyl dehydrogenase: lpdA (LA02_806).
* L-Lysine => Cadaverine. L-Lysine <=> Cadaverine + CO2 (R00462, EC 4.1.1.18). Catalysed by lysine decarboxylase: cadA (LA02_1952).
